One subsystem of blankName (saracardoso/Metabolic_Models), a genome-scale metabolic model of Homo sapiens: 7 reactions and 18 genes.

1. MAR01436, EC 6.2.1.16
   acetoacetate + ATP + CoA → acetoacetyl-CoA + AMP + PPi  (cytosol)
   Genes: AACS
   Evidence: PMID 4073493

2. MAR01434, EC 2.3.1.9
   acetoacetyl-CoA + CoA → 2 acetyl-CoA  (cytosol)
   Genes: ACAT2
   Evidence: PMID 10064897, 10806397, 1121274, 11330060, 15733928, 1679347, 16927236, 17236799, 1735445, 1979337, 3194209, 6131897, 6378901, 7911016, 8241273 Closed in the default model.

3. MAR03163, EC 1.3.99.3
   butyryl-CoA + FAD → crotonyl-CoA + FADH2  (mitochondria)
   Genes: ACAD10 or ACADM or ACADS or ACAD8 or ACAD9 or ACADSB or ACAD11
   Evidence: PMID 13295225, 3597357 Closed in the default model.

4. MAR07709, EC 4.2.1.55
   (R)-3-hydroxybutanoyl-CoA ⇌ crotonyl-CoA + H2O  (mitochondria)
   Genes: ECHDC2

5. MAR04461, EC 1.1.1.30
   (R)-3-hydroxybutanoate + NAD+ ⇌ acetoacetate + H+ + NADH  (mitochondria)
   Genes: BDH1 or BDH2
   Evidence: PMID 1639787, 3355176, 3705199, 475768, 719045, 7686368, 8608144, 8679568

6. MAR04604, EC 2.3.3.10
   acetoacetyl-CoA + acetyl-CoA + H2O → CoA + H+ + HMG-CoA  (peroxisome)
   Genes: HMGCS1
   Evidence: PMID 11087424, 11108725, 1358203, 7893153

7. MAR05351, EC 1.1.1.27
   2-hydroxybutyrate + NAD+ ⇌ 2-oxobutyrate + H+ + NADH  (cytosol)
   Genes: LDHB or UEVLD or LDHC or LDHAL6A or LDHAL6B

Genes: ACAT2, AACS, ACAD10, ACADM, ACADS, ACAD8, ACAD9, ACADSB, ACAD11, BDH1, BDH2, HMGCS1, LDHB, UEVLD, LDHC, LDHAL6A, LDHAL6B, ECHDC2

Subsystem: Butanoate metabolism